eciSM966_batch (ecModels, model): Biotin metabolism
Organism: an organism that the file does not name
8 reactions and 4 genes.

reaction | equation | compartment | EC | gene rule | PMID
r_0982: S-Adenosyl-L-methionine:8-amino-7-oxononanoate aminotransferase | 8-amino-7-oxononanoate + S-adenosyl-L-methionine → 7,8-diaminononanoate + 2 H+ + S-adenosyl-4-methylthio-2-oxobutanoate | cytoplasm | 2.6.1.62 | BIO3 or BIO3 or BIO3 | -
r_0980: 7,8-Diaminononanoate:carbon-dioxide cyclo-ligase | 7,8-diaminononanoate + ATP + CO2 → ADP + dethiobiotin + H+ + phosphate | cytoplasm | 6.3.3.3 | BIO4 or BIO4 or BIO4 | -
r_0980_REV: 7,8-Diaminononanoate:carbon-dioxide cyclo-ligase (reversible) | ADP + dethiobiotin + H+ + phosphate → 7,8-diaminononanoate + ATP + CO2 | cytoplasm | 6.3.3.3 | BIO4 or BIO4 or BIO4 | -
r_0981No1: biotin:CoA ligase (AMP-forming); (No1) | ATP + biotin + H+ + 6.1728e-10 prot_W0TEP9 → biotinyl-5-AMP + diphosphate | cytoplasm | - | BPL1 | -
r_0983No1: 3-hydroxyglutaryl-[acp] methyl ester[c]<=>enoylglutaryl-[acp] methyl ester[c]+H2O[c] (No1) | 3-hydroxyglutaryl-[acp] methyl ester + 1.382e-10 prot_W0TAW0 → enoylglutaryl-[acp] methyl ester + H2O | cytoplasm | - | FAS1 | -
r_0983_REVNo1: 3-hydroxyglutaryl-[acp] methyl ester[c]<=>enoylglutaryl-[acp] methyl ester[c]+H2O[c] (reversible) (No1) | enoylglutaryl-[acp] methyl ester + H2O + 1.382e-10 prot_W0TAW0 → 3-hydroxyglutaryl-[acp] methyl ester | cytoplasm | - | FAS1 | -
r_0984No1: 3-hydroxypimeloyl-[acp] methyl ester[c]<=>enoylpimeloyl-[acp] methyl ester[c]+H2O[c] (No1) | 3-hydroxypimeloyl-[acp] methyl ester + 1.382e-10 prot_W0TAW0 → enoylpimeloyl-[acp] methyl ester + H2O | cytoplasm | - | FAS1 | -
r_0984_REVNo1: 3-hydroxypimeloyl-[acp] methyl ester[c]<=>enoylpimeloyl-[acp] methyl ester[c]+H2O[c] (reversible) (No1) | enoylpimeloyl-[acp] methyl ester + H2O + 1.382e-10 prot_W0TAW0 → 3-hydroxypimeloyl-[acp] methyl ester | cytoplasm | - | FAS1 | -

Genes: BIO4, BIO3, BPL1, FAS1